One subsystem of Clostridium ljungdahlii DSM 13528_GCF_000143685.1.seed (wupeng1998/PEAR), a genome-scale metabolic model of Clostridium ljungdahlii DSM 13528: 10 reactions and 5 genes.
The model file names no subsystems; reactions are grouped by the subsystem or pathway that their identifiers have in BiGG, VMH, KEGG or MetaCyc, so a group may be only a fragment of its pathway.

1. D-ribulose 5-phosphate formate-lyase (L-3,4-dihydroxybutan-2-one 4-phosphate-forming), EC 4.1.99.12
   D-Ribulose5-phosphate => Formate + H+ + 3-4-dihydroxy-2-butanone4-phosphate  (cytosol)
   Genes: WP_013238857.1

2. 5-amino-6-(D-ribitylamino)uracil butanedionetransferase, EC 2.5.1.78
   4--1-D-Ribitylamino-5-aminouracil + 3-4-dihydroxy-2-butanone4-phosphate => 2 H2O + Phosphate + H+ + 6-7-Dimethyl-8--1-D-ribityllumazine  (cytosol)
   Genes: WP_013238856.1

3. 6,7-Dimethyl-8-(1-D-ribityl)lumazine:6,7-dimethyl-8-(1-D-ribityl)lumazine 2,3-butanediyltransferase, EC 2.5.1.9
   H+ + 2 6-7-Dimethyl-8--1-D-ribityllumazine => Riboflavin + 4--1-D-Ribitylamino-5-aminouracil  (cytosol)
   Genes: WP_013238858.1

4. ATP:riboflavin 5'-phosphotransferase, EC 2.7.1.26
   ATP + Riboflavin => ADP + FMN + H+  (cytosol)
   Genes: WP_013237984.1

5. ATP:FMN adenylyltransferase, EC 2.7.7.2
   ATP + FMN => PPi + FAD  (cytosol)
   Genes: WP_013237984.1

6. GTP 7,8-8,9-dihydrolase (diphosphate-forming), EC 3.5.4.25
   3 H2O + GTP => PPi + Formate + 3 H+ + 2,5-Diamino-6-(5'-phosphoribosylamino)-4-pyrimidineone  (cytosol)
   Genes: WP_013238857.1

7. 2,5-Diamino-6-hydroxy-4-(5-phosphoribosylamino)-pyrimidine 2-aminohydrolase, EC 3.5.4.26
   H2O + H+ + 2,5-Diamino-6-(5'-phosphoribosylamino)-4-pyrimidineone => NH3 + 5-Amino-6--5-phosphoribosylaminouracil  (cytosol)
   Genes: WP_013238859.1

8. 5-amino-6-(5-phosphoribitylamino)uracil:NADP+ 1'-oxidoreductase, EC 1.1.1.193
   NADP + 5-Amino-6--5-phosphoribitylaminouracil <=> NADPH + H+ + 5-Amino-6--5-phosphoribosylaminouracil  (cytosol)
   Genes: WP_013238859.1

9. 2,5-diamino-6-(5-phospho-D-ribitylamino)pyrimidin-4(3H)-one:NAD+ 1'-oxidoreductase, EC 1.1.1.302
   NADH + H+ + 2,5-Diamino-6-(5'-phosphoribosylamino)-4-pyrimidineone => NAD + 2,5-diamino-6-ribitylamino-4(3H)-pyrimidinone 5'-phosphate  (cytosol)

10. 2,5-diamino-6-ribitylamino-4(3H)-pyrimidinone 5'-phosphate deaminase, EC 3.5.4.-
   H2O + H+ + 2,5-diamino-6-ribitylamino-4(3H)-pyrimidinone 5'-phosphate => NH3 + 5-Amino-6--5-phosphoribitylaminouracil  (cytosol)
   Genes: WP_013238859.1

Subsystem: Riboflavin metabolism